Nucleotide metabolism - Methylophaga pinxianii
KEGG pathway mpin01232
Organism: Methylophaga pinxianii (Prokaryotes > Bacteria > other Gammaproteobacteria > Methylophaga)
Genes are placed on KEGG's reference pathway by orthology. The organism may not use every step.
Class: Pathway map

[Deoxyribonucleotide biosynthesis, ADP/GDP/CDP/UDP => dATP/dGTP/dCTP/dUTP (module M00053, complete in this genome)]
Step 1: ADP => dADP. dADP + Thioredoxin disulfide + H2O <=> Thioredoxin + ADP (R02017, EC 1.17.4.1). Catalysed by ribonucleoside-diphosphate reductase alpha chain: LGT42_009220; ribonucleoside-diphosphate reductase beta chain: LGT42_009225.
Step 2: dADP <=> dATP. ATP + dADP <=> ADP + dATP (R01137, EC 2.7.4.6). Catalysed by nucleoside-diphosphate kinase: ndk (LGT42_006840).
Step 3: New starting compound: GDP => dGDP. dGDP + Thioredoxin disulfide + H2O <=> GDP + Thioredoxin (R02019, EC 1.17.4.1). Catalysed by ribonucleoside-diphosphate reductase alpha chain: LGT42_009220; ribonucleoside-diphosphate reductase beta chain: LGT42_009225.
Step 4: dGDP <=> dGTP. ATP + dGDP <=> ADP + dGTP (R01857, EC 2.7.4.6). Catalysed by nucleoside-diphosphate kinase: ndk.
Step 5: New starting compound: CDP => dCDP. dCDP + Thioredoxin disulfide + H2O <=> Thioredoxin + CDP (R02024, EC 1.17.4.1). Catalysed by ribonucleoside-diphosphate reductase alpha chain: LGT42_009220; ribonucleoside-diphosphate reductase beta chain: LGT42_009225.
Step 6: dCDP <=> dCTP. ATP + dCDP <=> ADP + dCTP (R02326, EC 2.7.4.6). Catalysed by nucleoside-diphosphate kinase: ndk.
Step 7: New starting compound: UDP <=> dUDP. dUDP + Thioredoxin disulfide + H2O <=> Thioredoxin + UDP (R02018, EC 1.17.4.1). Catalysed by ribonucleoside-diphosphate reductase alpha chain: LGT42_009220; ribonucleoside-diphosphate reductase beta chain: LGT42_009225.
Step 8: dUDP <=> dUTP. ATP + dUDP <=> ADP + dUTP (R02331, EC 2.7.4.6). Catalysed by nucleoside-diphosphate kinase: ndk.

[Pyrimidine deoxyribonucleotide biosynthesis, UDP => dTTP (module M00938, complete in this genome)]
Step 1: UDP <=> dUDP. Reaction R02018 (LGT42_009220, LGT42_009225), as in step 7 of module M00053.
Step 2: dUDP <=> dUTP. Reaction R02331 (ndk), as in step 8 of module M00053.
Step 3: dUTP => dUMP. dUTP + H2O <=> dUMP + Diphosphate (R02100, EC 3.6.1.23). Catalysed by dUTP diphosphatase: dut (LGT42_014150).
Step 4: dUMP => dTMP. dUMP + 5,10-Methylenetetrahydrofolate <=> Dihydrofolate + dTMP (R02101, EC 2.1.1.45). Catalysed by thymidylate synthase: LGT42_002545.
Step 5: dTMP => dTDP. ATP + dTMP <=> ADP + dTDP (R02094, EC 2.7.4.9). Catalysed by dTMP kinase: tmk (LGT42_008590).
Step 6: dTDP <=> dTTP. ATP + dTDP <=> ADP + dTTP (R02093, EC 2.7.4.6). Catalysed by nucleoside-diphosphate kinase: ndk.

[Guanine ribonucleotide biosynthesis, IMP => GDP,GTP (module M00050, complete in this genome)]
Step 1: IMP => Xanthosine 5'-phosphate. IMP + NAD+ + H2O <=> Xanthosine 5'-phosphate + NADH + H+ (R01130, EC 1.1.1.205). Catalysed by IMP dehydrogenase: guaB (LGT42_003955).
Step 2: Xanthosine 5'-phosphate => GMP. ATP + Xanthosine 5'-phosphate + Ammonia <=> AMP + Diphosphate + GMP (R01230, EC 6.3.5.2). Catalysed by GMP synthase (glutamine-hydrolysing): guaA (LGT42_003950). Alternatively: ATP + Xanthosine 5'-phosphate + L-Glutamine + H2O <=> AMP + Diphosphate + GMP + L-Glutamate (R01231, EC 6.3.5.2). Catalysed by GMP synthase (glutamine-hydrolysing): guaA.
Step 3: GMP <=> GDP. ATP + GMP <=> ADP + GDP (R00332, EC 2.7.4.8). Catalysed by guanylate kinase: gmk (LGT42_004865).
Step 4: GDP <=> GTP. ATP + GDP <=> ADP + GTP (R00330, EC 2.7.4.6). Catalysed by nucleoside-diphosphate kinase: ndk.

[Pyrimidine ribonucleotide biosynthesis, UMP => UDP/UTP,CDP/CTP (module M00052, complete in this genome)]
Step 1: UMP <=> UDP. ATP + UMP <=> ADP + UDP (R00158, EC 2.7.4.22). Catalysed by uridylate kinase: pyrH (LGT42_012760).
Step 2: UDP <=> UTP. ATP + UDP <=> ADP + UTP (R00156, EC 2.7.4.6). Catalysed by nucleoside-diphosphate kinase: ndk.
Step 3: UTP => CTP. ATP + UTP + Ammonia <=> ADP + Orthophosphate + CTP (R00571, EC 6.3.4.2). Catalysed by CTP synthase: LGT42_010525. Alternatively: ATP + UTP + L-Glutamine + H2O <=> ADP + Orthophosphate + CTP + L-Glutamate (R00573, EC 6.3.4.2). Catalysed by CTP synthase: LGT42_010525.
Step 4: CTP <=> CDP. ATP + CDP <=> ADP + CTP (R00570, EC 2.7.4.6). Catalysed by nucleoside-diphosphate kinase: ndk.

[Adenine ribonucleotide biosynthesis, IMP => ADP,ATP (module M00049, complete in this genome)]
Step 1: IMP => N6-(1,2-Dicarboxyethyl)-AMP. GTP + IMP + L-Aspartate <=> GDP + Orthophosphate + N6-(1,2-Dicarboxyethyl)-AMP (R01135, EC 6.3.4.4). Catalysed by adenylosuccinate synthase: LGT42_007005.
Step 2: N6-(1,2-Dicarboxyethyl)-AMP => AMP. N6-(1,2-Dicarboxyethyl)-AMP <=> Fumarate + AMP (R01083, EC 4.3.2.2). Catalysed by adenylosuccinate lyase: purB (LGT42_008285).
Step 3: AMP <=> ADP. ATP + AMP <=> 2 ADP (R00127, EC 2.7.4.3). Catalysed by adenylate kinase: LGT42_005090.
Step 4: ADP <=> ATP. ATP + NDP <=> ADP + Nucleoside triphosphate (R00331, EC 2.7.4.6). Catalysed by nucleoside-diphosphate kinase: ndk.

[Adenine ribonucleotide degradation, AMP => Urate (module M00958, partly present)]
Step 1: AMP => IMP. Reaction R00181. No gene is listed for this step.
Step 2: IMP => Inosine. IMP + H2O <=> Inosine + Orthophosphate (R01126, EC 3.1.3.5). Catalysed by 5'-nucleotidase: LGT42_008490; 5'/3'-nucleotidase: surE (LGT42_004430).
Step 3: From the substrate of step 1: AMP => Adenosine. AMP + H2O <=> Adenosine + Orthophosphate (R00183, EC 3.1.3.5). Catalysed by 5'-nucleotidase: LGT42_008490; 5'/3'-nucleotidase: surE.
Step 4: Adenosine => Inosine. Adenosine + H2O <=> Inosine + Ammonia (R01560, EC 3.5.4.4). Catalysed by purine-nucleoside/S-methyl-5'-thioadenosine phosphorylase / adenosine deaminase: pgeF (LGT42_014280).
Step 5: Inosine <=> Hypoxanthine. Inosine + Orthophosphate <=> Hypoxanthine + alpha-D-Ribose 1-phosphate (R01863, EC 2.4.2.1). Catalysed by purine-nucleoside/S-methyl-5'-thioadenosine phosphorylase / adenosine deaminase: pgeF; purine/pyrimidine-nucleoside phosphorylase: LGT42_006285.
Step 6: Hypoxanthine => Xanthine. Reaction R01768 or R01769. No gene is listed for this step.
Step 7: Xanthine => Urate. Reaction R02103 or R02107. No gene is listed for this step.

[Guanine ribonucleotide degradation, GMP => Urate (module M00959, partly present)]
Step 1: GMP => Guanosine. GMP + H2O <=> Guanosine + Orthophosphate (R01227, EC 3.1.3.5). Catalysed by 5'-nucleotidase: LGT42_008490; 5'/3'-nucleotidase: surE.
Step 2: Guanosine <=> Guanine. Guanosine + Orthophosphate <=> Guanine + alpha-D-Ribose 1-phosphate (R02147, EC 2.4.2.1). Catalysed by purine-nucleoside/S-methyl-5'-thioadenosine phosphorylase / adenosine deaminase: pgeF; purine/pyrimidine-nucleoside phosphorylase: LGT42_006285.
Step 3: Guanine => Xanthine. Reaction R01676. No gene is listed for this step.
Step 4: Xanthine => Urate. Reaction R02103 or R02107. No gene is listed for this step.

[Further reactions]
- AMP => Adenine. AMP + H2O <=> Adenine + D-Ribose 5-phosphate (R00182, EC 3.2.2.4). Catalysed by pyrimidine/purine-5'-nucleotide nucleosidase: ppnN (LGT42_000150).
- Adenine <=> AMP. AMP + Diphosphate <=> Adenine + 5-Phospho-alpha-D-ribose 1-diphosphate (R00190, EC 2.4.2.7). Catalysed by adenine phosphoribosyltransferase: LGT42_008165.
- Hypoxanthine => IMP. IMP + Diphosphate <=> Hypoxanthine + 5-Phospho-alpha-D-ribose 1-diphosphate (R01132, EC 2.4.2.8). Catalysed by hypoxanthine phosphoribosyltransferase: LGT42_012260.
- dGMP => Deoxyguanosine. dGMP + H2O <=> Deoxyguanosine + Orthophosphate (R01968, EC 3.1.3.5). Catalysed by 5'-nucleotidase: LGT42_008490; 5'/3'-nucleotidase: surE.
- Guanine => GMP. GMP + Diphosphate <=> Guanine + 5-Phospho-alpha-D-ribose 1-diphosphate (R01229, EC 2.4.2.8). Catalysed by hypoxanthine phosphoribosyltransferase: LGT42_012260.
- dGMP <=> dGDP. ATP + dGMP <=> ADP + dGDP (R02090, EC 2.7.4.8). Catalysed by guanylate kinase: gmk.
- CMP => Cytosine. CMP + H2O <=> Cytosine + D-Ribose 5-phosphate (R00510, EC 3.2.2.10). Catalysed by pyrimidine/purine-5'-nucleotide nucleosidase: ppnN.
- Cytosine => Uracil. Cytosine + H2O <=> Uracil + Ammonia (R00974, EC 3.5.4.1). Catalysed by cytosine/creatinine deaminase: LGT42_000685.
- Uracil => UMP. UMP + Diphosphate <=> Uracil + 5-Phospho-alpha-D-ribose 1-diphosphate (R00966, EC 2.4.2.9). Catalysed by pyrimidine operon attenuation protein / uracil phosphoribosyltransferase: pyrR (LGT42_001605).
- UMP => Uridine. UMP + H2O <=> Uridine + Orthophosphate (R00963, EC 3.1.3.5). Catalysed by 5'-nucleotidase: LGT42_008490; 5'/3'-nucleotidase: surE.
- UMP => Uracil. UMP + H2O <=> Uracil + D-Ribose 5-phosphate (R12955, EC 3.2.2.10). Catalysed by pyrimidine/purine-5'-nucleotide nucleosidase: ppnN.
- Uridine <=> Uracil. Uridine + Orthophosphate <=> Uracil + alpha-D-Ribose 1-phosphate (R01876, EC 2.4.2.2). Catalysed by purine/pyrimidine-nucleoside phosphorylase: LGT42_006285.
- CMP => Cytidine. CMP + H2O <=> Cytidine + Orthophosphate (R00511, EC 3.1.3.5). Catalysed by 5'-nucleotidase: LGT42_008490; 5'/3'-nucleotidase: surE.
- CMP <=> CDP. ATP + CMP <=> ADP + CDP (R00512, EC 2.7.4.25). Catalysed by CMP/dCMP kinase: cmk (LGT42_011820).
- Cytidine <=> Cytosine. Cytidine + Orthophosphate <=> Cytosine + alpha-D-Ribose 1-phosphate (R02296, EC 2.4.2.2). Catalysed by purine/pyrimidine-nucleoside phosphorylase: LGT42_006285.
- dUMP => dUDP. ATP + dUMP <=> ADP + dUDP (R02098, EC 2.7.4.9). Catalysed by dTMP kinase: tmk.
- dUMP => Deoxyuridine. dUMP + H2O <=> Deoxyuridine + Orthophosphate (R02102, EC 3.1.3.5). Catalysed by 5'-nucleotidase: LGT42_008490; 5'/3'-nucleotidase: surE.
- dCMP => Deoxycytidine. dCMP + H2O <=> Deoxycytidine + Orthophosphate (R01664, EC 3.1.3.5). Catalysed by 5'-nucleotidase: LGT42_008490; 5'/3'-nucleotidase: surE.
- dCMP <=> dCDP. ATP + dCMP <=> ADP + dCDP (R01665, EC 2.7.4.25). Catalysed by CMP/dCMP kinase: cmk.
- dCTP => dUTP. dCTP + H2O <=> dUTP + Ammonia (R02325, EC 3.5.4.13). Catalysed by dCTP deaminase: dcd (LGT42_007745).
- dTMP => Thymidine. dTMP + H2O <=> Thymidine + Orthophosphate (R01569, EC 3.1.3.5). Catalysed by 5'-nucleotidase: LGT42_008490; 5'/3'-nucleotidase: surE.
- dTMP => Thymine. dTMP + H2O <=> Thymine + 2-Deoxy-D-ribose 1-phosphate (R12956, EC 3.2.2.10). Catalysed by pyrimidine/purine-5'-nucleotide nucleosidase: ppnN.
- Thymidine <=> Thymine. Thymidine + Orthophosphate <=> Thymine + 2-Deoxy-D-ribose 1-phosphate (R01570, EC 2.4.2.2, 2.4.2.4). Catalysed by thymidine phosphorylase: LGT42_015185; purine/pyrimidine-nucleoside phosphorylase: LGT42_006285.
- dTTP => dTMP. dTTP + H2O <=> dTMP + Diphosphate (R11323, EC 3.6.1.-). Catalysed by nucleoside triphosphate pyrophosphatase: LGT42_012035.
- Adenosine <=> AMP. ATP + Adenosine <=> ADP + AMP (R00185, EC 2.7.1.20). Catalysed by adenosine kinase: LGT42_013405.
- Adenosine <=> Adenine. Adenosine + Orthophosphate <=> Adenine + alpha-D-Ribose 1-phosphate (R01561, EC 2.4.2.1). Catalysed by purine-nucleoside/S-methyl-5'-thioadenosine phosphorylase / adenosine deaminase: pgeF; purine/pyrimidine-nucleoside phosphorylase: LGT42_006285.
- Xanthine => Xanthosine 5'-phosphate. Xanthosine 5'-phosphate + Diphosphate <=> Xanthine + 5-Phospho-alpha-D-ribose 1-diphosphate (R02142, EC 2.4.2.8). Catalysed by hypoxanthine phosphoribosyltransferase: LGT42_012260.
- Xanthosine 5'-phosphate => Xanthosine. Xanthosine 5'-phosphate + H2O <=> Xanthosine + Orthophosphate (R02719, EC 3.1.3.5). Catalysed by 5'-nucleotidase: LGT42_008490; 5'/3'-nucleotidase: surE.
- Xanthosine <=> Xanthine. Xanthosine + Orthophosphate <=> Xanthine + alpha-D-Ribose 1-phosphate (R02297, EC 2.4.2.1). Catalysed by purine/pyrimidine-nucleoside phosphorylase: LGT42_006285.
- UTP => UMP. UTP + H2O <=> UMP + Diphosphate (R00662, EC 3.6.1.-). Catalysed by nucleoside triphosphate pyrophosphatase: LGT42_012035.
- CTP => CMP. CTP + H2O <=> CMP + Diphosphate (R00515, EC 3.6.1.-). Catalysed by nucleoside triphosphate pyrophosphatase: LGT42_012035.
- XTP => Xanthosine 5'-phosphate. XTP + H2O <=> Xanthosine 5'-phosphate + Diphosphate (R02720, EC 3.6.1.66). Catalysed by XTP/dITP diphosphohydrolase: rdgB (LGT42_004810).
- dIDP <=> dITP. ATP + dIDP <=> ADP + dITP (R03530, EC 2.7.4.6). Catalysed by nucleoside-diphosphate kinase: ndk.
- dITP => 2'-Deoxyinosine 5'-phosphate. dITP + H2O <=> 2'-Deoxyinosine 5'-phosphate + Diphosphate (R03531, EC 3.6.1.66). Catalysed by XTP/dITP diphosphohydrolase: rdgB.
- 2'-Deoxyinosine 5'-phosphate => Deoxyinosine. 2'-Deoxyinosine 5'-phosphate + H2O <=> Deoxyinosine + Orthophosphate (R12958, EC 3.1.3.5). Catalysed by 5'-nucleotidase: LGT42_008490; 5'/3'-nucleotidase: surE.
- IDP <=> ITP. ATP + IDP <=> ADP + ITP (R00722, EC 2.7.4.6). Catalysed by nucleoside-diphosphate kinase: ndk.
- dAMP <=> dADP. ATP + dAMP <=> ADP + dADP (R01547, EC 2.7.4.3). Catalysed by adenylate kinase: LGT42_005090.
- dAMP => Deoxyadenosine. dAMP + H2O <=> Deoxyadenosine + Orthophosphate (R02088, EC 3.1.3.5). Catalysed by 5'-nucleotidase: LGT42_008490; 5'/3'-nucleotidase: surE.

[Modules complete in this genome]
- Adenine ribonucleotide biosynthesis, IMP => ADP,ATP (M00049)
- Guanine ribonucleotide biosynthesis, IMP => GDP,GTP (M00050)
- Pyrimidine ribonucleotide biosynthesis, UMP => UDP/UTP,CDP/CTP (M00052)
- Deoxyribonucleotide biosynthesis, ADP/GDP/CDP/UDP => dATP/dGTP/dCTP/dUTP (M00053)
- Pyrimidine deoxyribonucleotide biosynthesis, UDP => dTTP (M00938)
